Lreu_100_23 (Lactobacillus_reuteri_MM41A_GEM): Citric Acid Cycle
Organism: Limosilactobacillus reuteri
8 reactions and 15 genes.
The model file names no subsystems; reactions are grouped by the subsystem or pathway that their identifiers have in BiGG, VMH, KEGG or MetaCyc, so a group may be only a fragment of its pathway.

- Isocitrate + Nicotinamide adenine dinucleotide phosphate ⇌ 2-Oxoglutarate + CO2 + Nicotinamide adenine dinucleotide phosphate - reduced in the cytosol. isocitrate dehydrogenase (NADP) (EC 1.1.1.42), encoded by LREU23DRAFT_RS10685.
- 2-Oxoglutarate + Coenzyme A + Nicotinamide adenine dinucleotide → CO2 + Nicotinamide adenine dinucleotide - reduced + Succinyl-CoA in the cytosol. 2-Oxogluterate dehydrogenase (EC 1.2.1.52, 1.2.4.2, 1.8.1.4, 2.3.1.61), encoded by LREU23DRAFT_RS10820 and b0727_missing and b0726_missing.
- Fumarate + Menaquinol 7 → Menaquinone 7 + Succinate in the cytosol. fumarate reductase (EC 1.3.5.1), encoded by LREU23DRAFT_RS03615 and LREU23DRAFT_RS06005 and LREU23DRAFT_RS06500 and LREU23DRAFT_RS06010.
- Flavin adenine dinucleotide oxidized + Succinate ⇌ Flavin adenine dinucleotide reduced + Fumarate in the cytosol. Succinate dehydrogenase (EC 1.3.5.1), encoded by LREU23DRAFT_RS06010.
- Fumarate + Menaquinol 8 → Menaquinone 8 + Succinate in the cytosol. Fumarate reductase, encoded by b4153_missing and b4152_missing and b4151_missing and LREU23DRAFT_RS03615.
- 2-Demethylmenaquinol 8 + Fumarate → 2-Demethylmenaquinone 8 + Succinate in the cytosol. Fumarate reductase (EC 1.3.99.1), encoded by b4153_missing and b4152_missing and b4151_missing and LREU23DRAFT_RS03615.
- Fumarate + H2O ⇌ L-Malate in the cytosol. Fumarase (EC 4.2.1.2), encoded by b4122_missing or b1612_missing or LREU23DRAFT_RS03620.
- L-Malate + Nicotinamide adenine dinucleotide ⇌ H+ + Nicotinamide adenine dinucleotide - reduced + Oxaloacetate in the cytosol. malate dehydrogenase (EC 1.1.1.299, 1.1.1.37), encoded by LREU23DRAFT_RS02875.

Genes: LREU23DRAFT_RS10820, b0727_missing, b0726_missing, LREU23DRAFT_RS03615, LREU23DRAFT_RS06005, LREU23DRAFT_RS06500, LREU23DRAFT_RS06010, b4153_missing, b4152_missing, b4151_missing, b4122_missing, b1612_missing, LREU23DRAFT_RS03620, LREU23DRAFT_RS10685, LREU23DRAFT_RS02875